glucosinolate biosynthesis from phenylalanine in an organism or community that the file does not name
Subsystem of B_wexlerae (DriesClose/Validation-PaRMMoSaHN), a genome-scale metabolic model of an organism or community that the file does not name. It holds 7 reactions and 3 genes.

- H2O + L-Cysteine -> H+ + Pyruvate + NH3 + H2S in the cytosol. L-Cysteine hydrogen-sulfide-lyase (deaminating; pyruvate-forming) (EC 4.4.1.1, 4.2.1.15), encoded by KMAKEL_01360 or KMAKEL_02960 or KMAKEL_12675.
- H2O + L-Cystine <-> Pyruvate + NH3 + Thiocysteine in the cytosol. L-Cystine L-Cysteine-lyase (deaminating) (EC 4.4.1.1, 4.2.1.15), encoded by KMAKEL_01360 or KMAKEL_02960 or KMAKEL_12675.
- H2O + Cystathionine -> Pyruvate + NH3 + Homocysteine in the cytosol. Cystathionine L-homocysteine-lyase (deaminating) (EC 4.4.1.13, 4.4.1.6, 4.4.1.8), encoded by KMAKEL_02960.
- H2O + Selenocystathionine -> Pyruvate + NH3 + Selenohomocysteine in the cytosol. Selenocystathionine L-homocysteine-lyase (deaminating) (EC 4.4.1.13, 4.4.1.6, 4.4.1.8), encoded by KMAKEL_02960.
- H2O + H+ + S-Alkyl-L-cysteine -> Pyruvate + NH3 + Alkyl thiol in the cytosol. S-Alkyl-L-cysteine alkylthiol-lyase (deaminating) (EC 4.4.1.13, 4.4.1.6, 4.4.1.8), encoded by KMAKEL_02960.
- H2O + H+ + S-Aryl-L-cysteine -> Pyruvate + NH3 + RSH in the cytosol. RS-CH2-CH(NH3+)COO- thiol-lyase (deaminating) (EC 4.4.1.13, 4.4.1.6, 4.4.1.8), encoded by KMAKEL_02960.
- H2O + (2R)-2-azaniumyl-4-{[(2R)-2-azaniumyl-2-carboxylatoethyl]sulfanyl}butanoate -> Pyruvate + NH3 + Homocysteine in the cytosol. L-cystathionine L-homocysteine-lyase (deaminating; pyruvate-forming) (EC 4.4.1.13, 4.4.1.6, 4.4.1.8), encoded by KMAKEL_02960.